# Microbial metabolism in diverse environments - Candidatus Nitrotoga sp. AM1P (part 1 of 2)
KEGG pathway nim01120
Organism: Candidatus Nitrotoga sp. AM1P (Prokaryotes > Bacteria > Betaproteobacteria > Nitrotoga)
The steps and any description are KEGG's general ones. This genome's genes are matched to them by orthology.
Class: Pathway map

## Reductive pentose phosphate cycle (Calvin cycle) (module M00165, complete in this genome)
(1) CO2 + D-Ribulose 1,5-bisphosphate <=> 3-Phospho-D-glycerate. D-Ribulose 1,5-bisphosphate + CO2 + H2O <=> 2 3-Phospho-D-glycerate (R00024, EC 4.1.1.39). Catalysed by ribulose-bisphosphate carboxylase large chain: cbbL (W01_03450); ribulose-bisphosphate carboxylase small chain: cbbS (W01_03440).
(2) 3-Phospho-D-glycerate <=> 3-Phospho-D-glyceroyl phosphate. ATP + 3-Phospho-D-glycerate <=> ADP + 3-Phospho-D-glyceroyl phosphate (R01512, EC 2.7.2.3). Catalysed by phosphoglycerate kinase: pgk (W01_17620).
(3) 3-Phospho-D-glyceroyl phosphate <=> D-Glyceraldehyde 3-phosphate. D-Glyceraldehyde 3-phosphate + Orthophosphate + NAD+ <=> 3-Phospho-D-glyceroyl phosphate + NADH + H+ (R01061, EC 1.2.1.12). Catalysed by glyceraldehyde 3-phosphate dehydrogenase (phosphorylating): gapA (W01_17610).
(4) D-Glyceraldehyde 3-phosphate <=> Glycerone phosphate (R01015, EC 5.3.1.1). Catalysed by triosephosphate isomerase (TIM): tpiA (W01_09390).
(5) D-Glyceraldehyde 3-phosphate + Glycerone phosphate <=> D-Fructose 1,6-bisphosphate. D-Fructose 1,6-bisphosphate <=> Glycerone phosphate + D-Glyceraldehyde 3-phosphate (R01068, EC 4.1.2.13). Catalysed by fructose-bisphosphate aldolase, class I: W01_20120; fructose-bisphosphate aldolase, class II: fda (W01_17640).
(6) D-Fructose 1,6-bisphosphate <=> D-Fructose 6-phosphate. D-Fructose 1,6-bisphosphate + H2O <=> D-Fructose 6-phosphate + Orthophosphate (R00762, EC 3.1.3.11). Catalysed by fructose-1,6-bisphosphatase I: fbp_1 (W01_12540).
(7) D-Fructose 6-phosphate + D-Glyceraldehyde 3-phosphate <=> D-Erythrose 4-phosphate + D-Xylulose 5-phosphate (R01067, EC 2.2.1.1). Catalysed by transketolase: tktA_1 (W01_17600), tktA_2 (W01_20150).
(8) D-Erythrose 4-phosphate + Glycerone phosphate <=> Sedoheptulose 1,7-bisphosphate. Sedoheptulose 1,7-bisphosphate <=> Glycerone phosphate + D-Erythrose 4-phosphate (R01829, EC 4.1.2.13). Catalysed by fructose-bisphosphate aldolase, class I: W01_20120; fructose-bisphosphate aldolase, class II: fda.
(9) From the product of step 7: D-Erythrose 4-phosphate + D-Fructose 6-phosphate <=> Sedoheptulose 7-phosphate + D-Glyceraldehyde 3-phosphate. Sedoheptulose 7-phosphate + D-Glyceraldehyde 3-phosphate <=> D-Erythrose 4-phosphate + D-Fructose 6-phosphate (R08575, EC 2.2.1.2). Catalysed by transaldolase: tal_1 (W01_05620), tal_2 (W01_11700), tal_3 (W01_20170).
(10) From the product of step 8: Sedoheptulose 1,7-bisphosphate <=> Sedoheptulose 7-phosphate. Reaction R01845. No gene is listed for this step.
(11) Sedoheptulose 7-phosphate + D-Glyceraldehyde 3-phosphate <=> D-Ribose 5-phosphate + D-Xylulose 5-phosphate (R01641, EC 2.2.1.1). Catalysed by transketolase: tktA_1, tktA_2.
(12) D-Ribose 5-phosphate <=> D-Ribulose 5-phosphate (R01056, EC 5.3.1.6). Catalysed by ribose 5-phosphate isomerase A: rpiA (W01_16500).
(13) From the product of step 11: D-Xylulose 5-phosphate <=> D-Ribulose 5-phosphate. D-Ribulose 5-phosphate <=> D-Xylulose 5-phosphate (R01529, EC 5.1.3.1). Catalysed by ribulose-phosphate 3-epimerase: rpe_1 (W01_01100), rpe_2 (W01_13230).
(14) D-Ribulose 5-phosphate <=> D-Ribulose 1,5-bisphosphate. ATP + D-Ribulose 5-phosphate <=> ADP + D-Ribulose 1,5-bisphosphate (R01523, EC 2.7.1.19). Catalysed by phosphoribulokinase: prk (W01_12480).

## Pentose phosphate pathway (Pentose phosphate cycle) (module M00004, complete in this genome)
(1) beta-D-Glucose 6-phosphate <=> D-Glucono-1,5-lactone 6-phosphate. beta-D-Glucose 6-phosphate + NADP+ <=> D-Glucono-1,5-lactone 6-phosphate + NADPH + H+ (R02736, EC 1.1.1.363, 1.1.1.49). Catalysed by glucose-6-phosphate 1-dehydrogenase: zwf_1 (W01_05610), W01_11720, zwf_2 (W01_20180). Alternatively: beta-D-Glucose 6-phosphate + NAD+ <=> D-Glucono-1,5-lactone 6-phosphate + NADH + H+ (R10907, EC 1.1.1.363). Catalysed by glucose-6-phosphate 1-dehydrogenase: zwf_1, W01_11720, zwf_2.
(2) D-Glucono-1,5-lactone 6-phosphate <=> 6-Phospho-D-gluconate. D-Glucono-1,5-lactone 6-phosphate + H2O <=> 6-Phospho-D-gluconate (R02035, EC 3.1.1.31). Catalysed by 6-phosphogluconolactonase: nagB (W01_01040).
(3) 6-Phospho-D-gluconate <=> D-Ribulose 5-phosphate. 6-Phospho-D-gluconate + NADP+ <=> D-Ribulose 5-phosphate + CO2 + NADPH + H+ (R01528, EC 1.1.1.44). Catalysed by 6-phosphogluconate dehydrogenase: W01_05590. Alternatively: 6-Phospho-D-gluconate + NAD+ <=> D-Ribulose 5-phosphate + CO2 + NADH + H+ (R10221, EC 1.1.1.343). Catalysed by 6-phosphogluconate dehydrogenase: W01_05590.
(4) D-Ribulose 5-phosphate <=> D-Xylulose 5-phosphate. Reaction R01529 (rpe_1, rpe_2), as in step 13 of module M00165.
(5) From the product of step 3: D-Ribulose 5-phosphate <=> D-Ribose 5-phosphate. Reaction R01056 (rpiA), as in step 12 of module M00165.
(6) D-Ribose 5-phosphate + D-Xylulose 5-phosphate <=> Sedoheptulose 7-phosphate + D-Glyceraldehyde 3-phosphate. Reaction R01641 (tktA_1, tktA_2), as in step 11 of module M00165.
(7) Sedoheptulose 7-phosphate + D-Glyceraldehyde 3-phosphate <=> D-Erythrose 4-phosphate + D-Fructose 6-phosphate. Reaction R08575 (tal_1, tal_2, tal_3), as in step 9 of module M00165.
(8) D-Erythrose 4-phosphate + D-Xylulose 5-phosphate <=> D-Fructose 6-phosphate + D-Glyceraldehyde 3-phosphate. Reaction R01067 (tktA_1, tktA_2), as in step 7 of module M00165.
(9) D-Fructose 6-phosphate <=> alpha-D-Glucose 6-phosphate. alpha-D-Glucose 6-phosphate <=> D-Fructose 6-phosphate (R13199, EC 5.3.1.9). Catalysed by glucose-6-phosphate isomerase: pgi (W01_06990).
(10) alpha-D-Glucose 6-phosphate <=> beta-D-Glucose 6-phosphate (R02739, EC 5.1.3.15, 5.3.1.9). Catalysed by glucose-6-phosphate 1-epimerase: W01_23880; glucose-6-phosphate isomerase: pgi.

## CAM (Crassulacean acid metabolism), dark (module M00168, complete in this genome)
(1) Phosphoenolpyruvate + CO2 <=> Oxaloacetate. Orthophosphate + Oxaloacetate <=> H2O + Phosphoenolpyruvate + CO2 (R00345, EC 4.1.1.31). Catalysed by phosphoenolpyruvate carboxylase: ppc (W01_20270).
(2) Oxaloacetate <=> (S)-Malate. (S)-Malate + NAD+ <=> Oxaloacetate + NADH + H+ (R00342, EC 1.1.1.37). Catalysed by malate dehydrogenase: mdh (W01_07550).

## Reductive citrate cycle (Arnon-Buchanan cycle) (module M00173, partly present)
(1) Acetyl-CoA <=> Pyruvate. Reaction R01196 or R10866. No gene is listed for this step.
(2) Pyruvate <=> Phosphoenolpyruvate. ATP + Pyruvate + H2O <=> AMP + Phosphoenolpyruvate + Orthophosphate (R00199, EC 2.7.9.2). Catalysed by pyruvate, water dikinase: ppsA (W01_06890).
(3) Phosphoenolpyruvate <=> Oxaloacetate. Reaction R00345 (ppc), as in step 1 of module M00168.
(4) Oxaloacetate <=> (S)-Malate. Reaction R00342 (mdh), as in step 2 of module M00168.
(5) (S)-Malate <=> Fumarate. (S)-Malate <=> Fumarate + H2O (R01082, EC 4.2.1.2). Catalysed by fumarate hydratase, class II: fumC (W01_05910).
(6) Fumarate <=> Succinate. Quinone + Succinate <=> Hydroquinone + Fumarate (R02164, EC 1.3.5.1). Catalysed by succinate dehydrogenase flavoprotein subunit: sdhA (W01_10930); succinate dehydrogenase iron-sulfur subunit: sdhB (W01_10910); succinate dehydrogenase cytochrome b subunit: sdhC (W01_10950); succinate dehydrogenase membrane anchor subunit: sdhD (W01_10940).
(7) Succinate <=> Succinyl-CoA. ATP + Succinate + CoA <=> ADP + Orthophosphate + Succinyl-CoA (R00405, EC 6.2.1.5). Catalysed by succinyl-CoA synthetase alpha subunit: sucD_2 (W01_14250); succinyl-CoA synthetase beta subunit: sucC_2 (W01_14260).
(8) Succinyl-CoA <=> 2-Oxoglutarate. Reaction R01197. No gene is listed for this step.
(9) 2-Oxoglutarate <=> Isocitrate. Isocitrate + NADP+ <=> 2-Oxoglutarate + CO2 + NADPH + H+ (R00267, EC 1.1.1.42). Catalysed by isocitrate dehydrogenase: icd (W01_26200).
(10) Isocitrate <=> cis-Aconitate. Isocitrate <=> cis-Aconitate + H2O (R01900, EC 4.2.1.3). Catalysed by aconitate hydratase: acnA (W01_24870).
(11) cis-Aconitate <=> Citrate. Citrate <=> cis-Aconitate + H2O (R01325, EC 4.2.1.3). Catalysed by aconitate hydratase: acnA.
(12) Citrate <=> (3S)-Citryl-CoA. Reaction R01322. No gene is listed for this step.
(13) (3S)-Citryl-CoA <=> Oxaloacetate + Acetyl-CoA. Reaction R00354. No gene is listed for this step.

## Formaldehyde assimilation, serine pathway (module M00346, partly present)
(1) Glycine <=> L-Serine. 5,10-Methylenetetrahydrofolate + Glycine + H2O <=> Tetrahydrofolate + L-Serine (R00945, EC 2.1.2.1). Catalysed by glycine hydroxymethyltransferase: glyA1 (W01_20590).
(2) L-Serine <=> Hydroxypyruvate. L-Serine + Glyoxylate <=> Hydroxypyruvate + Glycine (R00588, EC 2.6.1.45). Catalysed by alanine-glyoxylate transaminase / serine-glyoxylate transaminase / serine-pyruvate transaminase: agxT (W01_13740).
(3) Hydroxypyruvate <=> D-Glycerate. Reaction R01388. No gene is listed for this step.
(4) D-Glycerate <=> 2-Phospho-D-glycerate. Reaction R08572. No gene is listed for this step.
(5) 2-Phospho-D-glycerate <=> Phosphoenolpyruvate. 2-Phospho-D-glycerate <=> Phosphoenolpyruvate + H2O (R00658, EC 4.2.1.11). Catalysed by enolase 1/2/3: eno (W01_02530).
(6) Phosphoenolpyruvate <=> Oxaloacetate. Reaction R00345 (ppc), as in step 1 of module M00168.
(7) Oxaloacetate <=> (S)-Malate. Reaction R00342 (mdh), as in step 2 of module M00168.
(8) (S)-Malate <=> L-Malyl-CoA. ATP + (S)-Malate + CoA <=> ADP + Orthophosphate + L-Malyl-CoA (R01256, EC 6.2.1.9). Catalysed by malate-CoA ligase subunit beta: sucC_1 (W01_13790).
(9) L-Malyl-CoA <=> Glyoxylate. L-Malyl-CoA <=> Acetyl-CoA + Glyoxylate (R00473, EC 4.1.3.24). Catalysed by malyl-CoA/(S)-citramalyl-CoA lyase: W01_13780.
(10) Glyoxylate <=> Glycine. Reaction R00588 (agxT), as in step 2 of module M00346.

## Assimilatory sulfate reduction, sulfate => H2S (module M00176, partly present)
(1) Sulfate <=> Adenylyl sulfate. ATP + Sulfate <=> Diphosphate + Adenylyl sulfate (R00529, EC 2.7.7.4). Catalysed by sulfate adenylyltransferase subunit 1: cysN (W01_24480); sulfate adenylyltransferase subunit 2: cysD (W01_24470); sulfate adenylyltransferase: cysC (W01_25970).
(2) Adenylyl sulfate <=> 3'-Phosphoadenylyl sulfate. Reaction R00509. No gene is listed for this step.
(3) 3'-Phosphoadenylyl sulfate <=> Sulfite. Thioredoxin + 3'-Phosphoadenylyl sulfate <=> Thioredoxin disulfide + Sulfite + Adenosine 3',5'-bisphosphate (R02021, EC 1.8.4.8). Catalysed by phosphoadenosine phosphosulfate reductase: W01_24460.
(4) Sulfite <=> Hydrogen sulfide. Hydrogen sulfide + 3 NADP+ + 3 H2O <=> Sulfite + 3 NADPH + 3 H+ (R00858, EC 1.8.1.2). Catalysed by sulfite reductase (NADPH) flavoprotein alpha-component: W01_21690; sulfite reductase (NADPH) hemoprotein beta-component: sir (W01_24440).

## Assimilatory nitrate reduction, nitrate => ammonia (module M00531, partly present)
(1) Nitrate <=> Nitrite. Nitrite + Acceptor + H2O <=> Nitrate + Reduced acceptor (R00798, EC 1.7.99.-). Catalysed by nitrate reductase / nitrite oxidoreductase, alpha subunit: nxrA_1 (W01_12950), nxrA_2 (W01_14030), nxrA_3 (W01_16870); nitrate reductase / nitrite oxidoreductase, beta subunit: nxrB_1 (W01_12940), nxrB_2 (W01_14020), nxrB_3 (W01_16860).
(2) Nitrite <=> Ammonia. Ammonia + 3 NAD+ + 2 H2O <=> Nitrite + 3 NADH + 3 H+ (R00787, EC 1.7.1.4). Catalysed by nitrite reductase [NAD(P)H] small subunit: nirD (W01_03830); nitrite reductase [NAD(P)H] large subunit: nirB (W01_03820). Alternatively: Ammonia + 3 NADP+ + 2 H2O <=> Nitrite + 3 NADPH + 3 H+ (R00789, EC 1.7.1.4). Catalysed by nitrite reductase [NAD(P)H] small subunit: nirD; nitrite reductase [NAD(P)H] large subunit: nirB.

## Further reactions
  Acetyl-CoA <=> Malonyl-CoA. ATP + Acetyl-CoA + HCO3- <=> ADP + Orthophosphate + Malonyl-CoA (R00742, EC 6.4.1.2). Catalysed by acetyl-CoA carboxylase, biotin carboxylase subunit: fabG_1 (W01_17550); acetyl-CoA carboxylase carboxyl transferase subunit alpha: accA (W01_05100); acetyl-CoA carboxylase carboxyl transferase subunit beta: accD (W01_12750); acetyl-CoA carboxylase biotin carboxyl carrier protein: fabE (W01_17560).
  Propanoyl-CoA <=> L-erythro-3-Methylmalyl-CoA. Propanoyl-CoA + Glyoxylate <=> L-erythro-3-Methylmalyl-CoA (R00934, EC 4.1.3.24). Catalysed by malyl-CoA/(S)-citramalyl-CoA lyase: W01_13780.
  (3S)-Citramalyl-CoA <=> Acetyl-CoA + Pyruvate (R00237, EC 4.1.3.25). Catalysed by malyl-CoA/(S)-citramalyl-CoA lyase: W01_13780.
  (S)-3-Hydroxybutanoyl-CoA <=> Acetoacetyl-CoA. (S)-3-Hydroxybutanoyl-CoA + NAD+ <=> Acetoacetyl-CoA + NADH + H+ (R01975, EC 1.1.1.35). Catalysed by 3-hydroxyacyl-CoA dehydrogenase: fadB_acbP (W01_02050).
  Acetoacetyl-CoA <=> Acetyl-CoA. 2 Acetyl-CoA <=> CoA + Acetoacetyl-CoA (R00238, EC 2.3.1.16). Catalysed by acetyl-CoA acyltransferase: fadA (W01_02060).
  2-Hydroxymuconate <=> gamma-Oxalocrotonate (R03966, EC 5.3.2.6). Catalysed by 4-oxalocrotonate tautomerase: W01_24900.
  2-Hydroxy-5-methyl-cis,cis-muconate <=> 2-Oxo-5-methyl-cis-muconate (R05389, EC 5.3.2.6). Catalysed by 4-oxalocrotonate tautomerase: W01_24900.
  Oxaloacetate + Acetyl-CoA <=> Citrate. Citrate + CoA <=> Acetyl-CoA + H2O + Oxaloacetate (R00351, EC 2.3.3.1). Catalysed by citrate synthase: gltA (W01_10890).
  Isocitrate <=> Oxalosuccinate. Isocitrate + NADP+ <=> Oxalosuccinate + NADPH + H+ (R01899, EC 1.1.1.42). Catalysed by isocitrate dehydrogenase: icd.
  Oxalosuccinate <=> 2-Oxoglutarate. Oxalosuccinate <=> 2-Oxoglutarate + CO2 (R00268, EC 1.1.1.42). Catalysed by isocitrate dehydrogenase: icd.
  2-Oxoglutarate <=> L-Glutamate. L-Glutamate + NADP+ + H2O <=> 2-Oxoglutarate + Ammonia + NADPH + H+ (R00248, EC 1.4.1.13). Catalysed by glutamate synthase (NADPH) large chain: gltB (W01_13290); glutamate synthase (NADPH) small chain: gltD (W01_13300).
  trans-Cinnamate <=> cis-3-(3-Carboxyethenyl)-3,5-cyclohexadiene-1,2-diol. trans-Cinnamate + Oxygen + NADH + H+ <=> cis-3-(3-Carboxyethenyl)-3,5-cyclohexadiene-1,2-diol + NAD+ (R06783, EC 1.14.12.19). Catalysed by 3-phenylpropionate/trans-cinnamate dioxygenase ferredoxin reductase component: W01_11750; 3-phenylpropionate/trans-cinnamate dioxygenase ferredoxin component: bedB (W01_23310).
  3-Oxoadipyl-CoA <=> Succinyl-CoA. Succinyl-CoA + Acetyl-CoA <=> CoA + 3-Oxoadipyl-CoA (R00829, EC 2.3.1.16). Catalysed by acetyl-CoA acyltransferase: fadA.
  Acetate <=> Acetyl phosphate. ATP + Acetate <=> ADP + Acetyl phosphate (R00315, EC 2.7.2.1). Catalysed by acetate kinase: ackA (W01_04920).
  Acetate <=> Acetyl-CoA. ATP + Acetate + CoA <=> AMP + Diphosphate + Acetyl-CoA (R00235, EC 6.2.1.1). Catalysed by acetyl-CoA synthetase: acsA (W01_00220).
  10-Formyltetrahydrofolate <=> 5,10-Methenyltetrahydrofolate. 5,10-Methenyltetrahydrofolate + H2O <=> 10-Formyltetrahydrofolate + H+ (R01655, EC 3.5.4.9). Catalysed by methylenetetrahydrofolate dehydrogenase (NADP+) / methenyltetrahydrofolate cyclohydrolase: folD (W01_14680).
  5,10-Methenyltetrahydrofolate <=> 5,10-Methylenetetrahydrofolate. 5,10-Methylenetetrahydrofolate + NADP+ <=> 5,10-Methenyltetrahydrofolate + NADPH (R01220, EC 1.5.1.5). Catalysed by methylenetetrahydrofolate dehydrogenase (NADP+) / methenyltetrahydrofolate cyclohydrolase: folD.
  5,10-Methylenetetrahydrofolate <=> 5-Methyltetrahydrofolate. 5-Methyltetrahydrofolate + NAD+ <=> 5,10-Methylenetetrahydrofolate + NADH + H+ (R07168, EC 1.5.1.54). Catalysed by methylenetetrahydrofolate reductase (NADH): metF (W01_13040).
  (2R)-3-Sulfolactate <=> 3-Sulfopyruvate. (2R)-3-Sulfolactate + NAD+ <=> 3-Sulfopyruvate + NADH + H+ (R07136, EC 1.1.1.37). Catalysed by malate dehydrogenase: mdh.
  L-Aspartate <=> 4-Phospho-L-aspartate. ATP + L-Aspartate <=> ADP + 4-Phospho-L-aspartate (R00480, EC 2.7.2.4). Catalysed by aspartate kinase: W01_09020.
  4-Phospho-L-aspartate <=> L-Aspartate 4-semialdehyde. L-Aspartate 4-semialdehyde + Orthophosphate + NADP+ <=> 4-Phospho-L-aspartate + NADPH + H+ (R02291, EC 1.2.1.11). Catalysed by aspartate-semialdehyde dehydrogenase: asd (W01_12810).
  D-Fructose 6-phosphate <=> D-Fructose 1,6-bisphosphate. ATP + D-Fructose 6-phosphate <=> ADP + D-Fructose 1,6-bisphosphate (R00756, EC 2.7.1.11). Catalysed by ATP-dependent phosphofructokinase / diphosphate-dependent phosphofructokinase: pfp (W01_14700).
  (S)-Malate <=> Pyruvate + CO2. (S)-Malate + NADP+ <=> Pyruvate + CO2 + NADPH + H+ (R00216, EC 1.1.1.40). Catalysed by malate dehydrogenase (oxaloacetate-decarboxylating)(NADP+): maeB (W01_16010).
  Nitrite <=> Nitric oxide. Nitric oxide + H2O + Ferricytochrome c <=> Nitrite + Ferrocytochrome c + H+ (R00783, EC 1.7.2.1). Catalysed by nitrite reductase (NO-forming): nirK (W01_17710).
  Nitrite <=> Nitric oxide. Nitric oxide + H2O + Oxidized azurin <=> Nitrite + Reduced azurin + H+ (R00785, EC 1.7.2.1). Catalysed by nitrite reductase (NO-forming): nirK.
  Nitrate <=> Nitrite. Nitrate + Hydroquinone <=> Nitrite + Quinone + H2O (R09497, EC 1.7.5.1). Catalysed by nitrate reductase / nitrite oxidoreductase, alpha subunit: nxrA_1, nxrA_2, nxrA_3; nitrate reductase / nitrite oxidoreductase, beta subunit: nxrB_1, nxrB_2, nxrB_3.
  (Z)-But-2-ene-1,2,3-tricarboxylate <=> (2S,3R)-3-Hydroxybutane-1,2,3-tricarboxylate. (2S,3R)-3-Hydroxybutane-1,2,3-tricarboxylate <=> (Z)-But-2-ene-1,2,3-tricarboxylate + H2O (R04425, EC 4.2.1.99). Catalysed by aconitate hydratase A / 2-methylisocitrate dehydratase: acnA.
  Glycolate <=> Glyoxylate. Glycolate + Oxygen <=> Glyoxylate + Hydrogen peroxide (R00475, EC 1.1.3.15). Catalysed by glycolate dehydrogenase FAD-linked subunit: glcD (W01_13770); glycolate dehydrogenase FAD-binding subunit: glcE (W01_13760); glycolate dehydrogenase iron-sulfur subunit: W01_13750.
  Glycolate <=> Glyoxylate. Glycolate + Acceptor <=> Glyoxylate + Reduced acceptor (R00476, EC 1.1.99.14). Catalysed by glycolate dehydrogenase FAD-linked subunit: glcD; glycolate dehydrogenase FAD-binding subunit: glcE; glycolate dehydrogenase iron-sulfur subunit: W01_13750.
  Pyruvate <=> Phosphoenolpyruvate. ATP + Pyruvate <=> ADP + Phosphoenolpyruvate (R00200, EC 2.7.1.40). Catalysed by pyruvate kinase: pykA (W01_17630), W01_18010.
  Pyruvate <=> Acetyl-CoA. Pyruvate + CoA + NAD+ <=> Acetyl-CoA + CO2 + NADH + H+ (R00209, EC 1.2.1.104). Catalysed by pyruvate dehydrogenase E1 component: aceE (W01_16740); dihydrolipoyl dehydrogenase: lpd (W01_10860), lpdA (W01_22720); pyruvate dehydrogenase E2 component (dihydrolipoyllysine-residue acetyltransferase): aceF (W01_16750).
